One subsystem of AGORA2 Cutibacterium acnes ATCC 11828, a genome-scale metabolic model of Cutibacterium acnes ATCC 11828, version 2.01: 171 reactions and 2 genes.

1. 1-hydroxy S-ibuprofen beta-glucuronidase
   1-hydroxy S-ibuprofen-glucuronide + H2O => 1-hydroxy S-ibuprofen + D-glucuronate + H+  (cytosol)
   Genes: 1091045.3.925_56.peg

2. 1-OH-midazolam-glucuronide beta-glucuronidase
   1-OH-midazolam-glucuronide + H2O => 1-OH-midazolam + D-glucuronate  (cytosol)
   Genes: 1091045.3.925_56.peg

3. 2-hydroxy-atorvastatin-acyl-glucuronide beta-glucuronidase
   2-hydroxy-atorvastatin-acyl-glucuronide + H2O => 2-hydroxy-atorvastatin-acid / ortho-hydroxy-atorvastatin acid + D-glucuronate + H+  (cytosol)
   Genes: 1091045.3.925_56.peg

4. 2-hydroxy-atorvastatin-lactone-glucuronide beta-glucuronidase
   2-hydroxy-atorvastatin-lactone-glucuronide + H2O => 2-hydroxy-atorvastatin-lactone / ortho-hydroxy-atorvastatin lactone + D-glucuronate  (cytosol)
   Genes: 1091045.3.925_56.peg

5. 2-hydroxy-S-ibuprofen beta-glucuronidase
   2-hydroxy S-ibuprofen-glucuronide + H2O => 2-hydroxy-S-ibuprofen + D-glucuronate + H+  (cytosol)
   Genes: 1091045.3.925_56.peg

6. 2-Hydroxy Carbamazepine Glucuronide beta-glucuronidase
   2-Hydroxy Carbamazepine Glucuronide + H2O => 2-Hydroxycarbamazepine + D-glucuronate  (cytosol)
   Genes: 1091045.3.925_56.peg

7. 2-Hydroxymetronidazole Glucuronide beta-glucuronidase
   2-Hydroxymetronidazole Glucuronide + H2O => 2-Hydroxymetronidazole + D-glucuronate  (cytosol)
   Genes: 1091045.3.925_56.peg

8. 3-hydroxy S-ibuprofen beta-glucuronidase
   3-hydroxy S-ibuprofen-glucuronide + H2O => 3-hydroxy S-ibuprofen + D-glucuronate + H+  (cytosol)
   Genes: 1091045.3.925_56.peg

9. 3-Hydroxy Carbamazepine Glucuronide beta-glucuronidase
   3-Hydroxy Carbamazepine Glucuronide + H2O => 3-Hydroxycarbamazepine + D-glucuronate  (cytosol)
   Genes: 1091045.3.925_56.peg

10. 3-Hydroxydesloratadine Glucuronide beta-glucuronidase
   3-Hydroxydesloratadine Glucuronide + H2O => 3-Hydroxydesloratadine + D-glucuronate  (cytosol)
   Genes: 1091045.3.925_56.peg

11. 3-Hydroxy N-Desethylamiodarone Glucuronide (3-Hydroxy_MDEA_Glc) (M15) beta-glucuronidase
   3-Hydroxy N-Desethylamiodarone Glucuronide (3-Hydroxy_MDEA_Glc) (M15) + H2O => 3-Hydroxy N-Desethylamiodarone (3-Hydroxy_MDEA) (M8) + D-glucuronate  (cytosol)
   Genes: 1091045.3.925_56.peg

12. 3-Hydroxymorphinan O-Glucuronide beta-glucuronidase
   3-Hydroxymorphinan O-Glucuronide + H2O => 3-Hydroxymorphinan + D-glucuronate  (cytosol)
   Genes: 1091045.3.925_56.peg

13. 4-Dehydroxytempol 1-O-Glucuronide beta-glucuronidase
   4-Dehydroxytempol 1-O-Glucuronide + H2O => 4-Dehydroxytempol + D-glucuronate + H+  (cytosol)
   Genes: 1091045.3.925_56.peg

14. 4-OH-midazolam-glucuronide beta-glucuronidase
   4-OH-midazolam-glucuronide + H2O => 4-OH-midazolam + D-glucuronate  (cytosol)
   Genes: 1091045.3.925_56.peg

15. 4-Hydroxydiclofenac Glucuronide beta-glucuronidase
   4-Hydroxydiclofenac Glucuronide + H2O => 4-Hydroxydiclofenac + D-glucuronate + H+  (cytosol)
   Genes: 1091045.3.925_56.peg

16. 4-Hydroxybenzyl Ketoprofen Glucuronide beta-glucuronidase
   4-Hydroxybenzyl Ketoprofen Glucuronide + H2O => 4-Hydroxybenzyl Ketoprofen + D-glucuronate + H+  (cytosol)
   Genes: 1091045.3.925_56.peg

17. 4-Hydroxy Levamisole Glucuronide beta-glucuronidase
   4-Hydroxy Levamisole Glucuronide + H2O => 4-Hydroxy Levamisole (M1) + D-glucuronate  (cytosol)
   Genes: 1091045.3.925_56.peg

18. 4-Hydroxymethamphetamine Glucuronide beta-glucuronidase
   4-Hydroxymethamphetamine Glucuronide + H2O => 4-Hydroxymethamphetamine + D-glucuronate + H+  (cytosol)
   Genes: 1091045.3.925_56.peg

19. 4-Hydroxypropranolol Glucuronide beta-glucuronidase
   4-Hydroxypropranolol Glucuronide + H2O => 4-Hydroxypropanolol + D-glucuronate  (cytosol)
   Genes: 1091045.3.925_56.peg

20. 4-Hydroxy Triazolam Glucuronide beta-glucuronidase
   4-Hydroxy Triazolam Glucuronide + H2O => 4-Hydroxytriazolam + D-glucuronate  (cytosol)
   Genes: 1091045.3.925_56.peg

21. 4-Hydroxyvoriconazole Glucuronide beta-glucuronidase
   4-Hydroxyvoriconazole Glucuronide + H2O => 4-Hydroxyvoriconazole + D-glucuronate + H+  (cytosol)
   Genes: 1091045.3.925_56.peg

22. 5-hydroxy-fluvastatin-glucuronide beta-glucuronidase
   5-hydroxy-fluvastatin-glucuronide + H2O => 5-hydroxy-fluvastatin + D-glucuronate  (cytosol)
   Genes: 1091045.3.925_56.peg

23. 5-Hydroxy-Sulfapyridine-O-Glucuronide beta-glucuronidase
   5-Hydroxy-Sulfapyridine-O-Glucuronide + H2O => 5-Hydroxy-Sulfapyridine + D-glucuronate + H+  (cytosol)
   Genes: 1091045.3.925_56.peg

24. 6-beta-OH-gliclazide-glucuronide beta-glucuronidase
   6-beta-OH-gliclazide-glucuronide + H2O => 6-beta-OH-gliclazide + D-glucuronate  (cytosol)
   Genes: 1091045.3.925_56.peg

25. 6-hydroxy-fluvastatin-glucuronide beta-glucuronidase
   6-hydroxy-fluvastatin-glucuronide + H2O => 6-hydroxy-fluvastatin + D-glucuronate  (cytosol)
   Genes: 1091045.3.925_56.peg

26. 7-beta-OH-gliclazide beta-glucuronidase
   7-beta-OH-gliclazide-glucuronide + H2O => 7-beta-OH-gliclazide + D-glucuronate  (cytosol)
   Genes: 1091045.3.925_56.peg

27. 7-hydroxy-Efavirenz Glucuronide beta-glucuronidase
   7-hydroxy-Efavirenz Glucuronide + H2O => 7-hydroxy-Efavirenz + D-glucuronate + H+  (cytosol)
   Genes: 1091045.3.925_56.peg

28. 8 14-Dihydroxyefavirenz Glucuronide beta-glucuronidase
   8,14-Dihydroxyefavirenz Glucuronide + H2O => 8,14-Dihydroxyefavirenz + D-glucuronate + H+  (cytosol)
   Genes: 1091045.3.925_56.peg

29. 8-hydroxy-Efavirenz Glucuronide beta-glucuronidase
   8-hydroxy-Efavirenz Glucuronide + H2O => 8-hydroxy-Efavirenz + D-glucuronate + H+  (cytosol)
   Genes: 1091045.3.925_56.peg

30. Acetaminophen glucuronide beta-glucuronidase
   Acetaminophen glucuronide + H2O => acetaminophen/ paracetamol + D-glucuronate  (cytosol)
   Genes: 1091045.3.925_56.peg

31. Acetaminophen Glucuronide beta-glucuronidase
   Acetaminophen Glucuronide + H2O => acetaminophen/ paracetamol + D-glucuronate  (cytosol)
   Genes: 1091045.3.925_56.peg

32. Acetyl 4-Aminobenzoylglycine Glucuronide beta-glucuronidase
   Acetyl 4-Aminobenzoylglycine Glucuronide + H2O => Acetyl 4-Aminobenzoylglycine + D-glucuronate  (cytosol)
   Genes: 1091045.3.925_56.peg

33. 4-Hydroxyalprazolam Glucuronide beta-glucuronidase
   4-Hydroxyalprazolam Glucuronide + H2O => 4-Hydroxyalprazolam + D-glucuronate  (cytosol)
   Genes: 1091045.3.925_56.peg

34. Alpha-Hydroxyalprazolam Glucuronide beta-glucuronidase
   Alpha-Hydroxyalprazolam Glucuronide + H2O => Alpha-Hydroxyalprazolam + D-glucuronate  (cytosol)
   Genes: 1091045.3.925_56.peg

35. Desmethylalfentanil Glucuronide (AM14 Glucuronide) beta-glucuronidase
   Desmethylalfentanil Glucuronide (AM14 Glucuronide) + H2O => Desmethylalfentanil (AM14) + D-glucuronate + H+  (cytosol)
   Genes: 1091045.3.925_56.peg

36. AM1c-glucuronide (cyclosporine) beta-glucuronidase
   AM1c-glucuronide (cyclosporine) + H2O => AM1c (cyclosporine) + D-glucuronate  (cytosol)
   Genes: 1091045.3.925_56.peg

37. N-(4-Hydroxyphenyl)Propanamide Glucuronide (AM5 Glucuronide) beta-glucuronidase
   N-(4-Hydroxyphenyl)Propanamide Glucuronide (AM5 Glucuronide) + H2O => N-(4-Hydroxyphenyl)Propanamide (AM5) + D-glucuronate + H+  (cytosol)
   Genes: 1091045.3.925_56.peg

38. Desmethylnoralfentanil Glucuronide (AM6 Glucuronide) beta-glucuronidase
   Desmethylnoralfentanil Glucuronide (AM6 Glucuronide) + H2O => Desmethylnoralfentanil (AM6) + D-glucuronate + H+  (cytosol)
   Genes: 1091045.3.925_56.peg

39. Carboxylamiodarone Glucuronide (M19) beta-glucuronidase
   Carboxylamiodarone Glucuronide (M19) + H2O => Carboxylamiodarone (M12) + D-glucuronate + H+  (cytosol)
   Genes: 1091045.3.925_56.peg

40. Amiodarone Glucuronide (M16) beta-glucuronidase
   Amiodarone Glucuronide (M16) + H2O => Amiodarone + D-glucuronate + H+  (cytosol)
   Genes: 1091045.3.925_56.peg

41. Amantadine M6 Glucuronide beta-glucuronidase
   Amantadine M6 Glucuronide + H2O => Oxidation Product Of M3 M6 + D-glucuronate  (cytosol)
   Genes: 1091045.3.925_56.peg

42. 4-Aminobenzoylglycine Glucuronide beta-glucuronidase
   4-Aminobenzoylglycine Glucuronide + H2O => 4-Aminobenzoylglycine + D-glucuronate  (cytosol)
   Genes: 1091045.3.925_56.peg

43. atorvastatin-acyl-glucuronide / G2 beta-glucuronidase
   atorvastatin-acyl-glucuronide / G2 => atorvastatin-lactone + D-glucuronate  (cytosol)
   Genes: 1091045.3.925_56.peg

44. atorvastatin-ether-glucuronide -G1 beta-glucuronidase
   atorvastatin-ether-glucuronide -G1 + 2 H2O => atorvastatin-acid + 2 D-glucuronate  (cytosol)
   Genes: 1091045.3.925_56.peg

45. atorvastatin-lactone-ether-glucuronide / G3 beta-glucuronidase
   atorvastatin-lactone-ether-glucuronide / G3 + H2O => atorvastatin-lactone + D-glucuronate  (cytosol)
   Genes: 1091045.3.925_56.peg

46. Bis-(P-Hydroxy-Phenyl)-Pyridyl-2-Methane Glucuronide beta-glucuronidase
   Bis-(P-Hydroxy-Phenyl)-Pyridyl-2-Methane Glucuronide + H2O => (Bis-(P-Hydroxyphenyl)-Pyridyl-2-Methane + D-glucuronate + H+  (cytosol)
   Genes: 1091045.3.925_56.peg

47. BILR M10 beta-glucuronidase
   BILR M10 + H2O => BILR 355 + D-glucuronate + H+  (cytosol)
   Genes: 1091045.3.925_56.peg

48. BILR M12 beta-glucuronidase
   BILR M12 + H2O => BILR M7 + D-glucuronate + H+  (cytosol)
   Genes: 1091045.3.925_56.peg

49. BILR M15 beta-glucuronidase
   BILR M15 + H2O => BILR M14 + D-glucuronate + H+  (cytosol)
   Genes: 1091045.3.925_56.peg

50. BILR M16 beta-glucuronidase
   BILR M16 + H2O => BILR 355 + D-glucuronate + H+  (cytosol)
   Genes: 1091045.3.925_56.peg

51. Bosentan Glucuronide beta-glucuronidase
   Bosentan Glucuronide + H2O => Bosentan + D-glucuronate + H+  (cytosol)
   Genes: 1091045.3.925_56.peg

52. Benzoic Acid Glucuronide beta-glucuronidase
   Benzoic Acid Glucuronide + H2O => benzoate + D-glucuronate + H+  (cytosol)
   Genes: 1091045.3.925_56.peg

53. S-carboxy ibuprofen beta-glucuronidase
   S-carboxy ibuprofen glucuronide + H2O => S-carboxy ibuprofen + D-glucuronate + H+  (cytosol)
   Genes: 1091045.3.925_56.peg

54. Carbamazepine Glucuronide beta-glucuronidase
   Carbamazepine Glucuronide + H2O => Carbamazepine + D-glucuronate  (cytosol)
   Genes: 1091045.3.925_56.peg

55. CD6168 Glucuronide beta-glucuronidase
   CD6168 Glucuronide + H2O => CD6168 + D-glucuronate + 2 H+  (cytosol)
   Genes: 1091045.3.925_56.peg

56. Chloramphenicol 3-Glucuronide beta-glucuronidase
   Chloramphenicol 3-Glucuronide + H2O => Chloramphenicol + D-glucuronate  (cytosol)
   Genes: 1091045.3.925_56.peg

57. Carboxycelecoxib Glucuronide beta-glucuronidase
   Carboxycelecoxib Glucuronide + H2O => Carboxycelecoxib + D-glucuronate + H+  (cytosol)
   Genes: 1091045.3.925_56.peg

58. Celecoxib Glucuronide beta-glucuronidase
   Celecoxib Glucuronide + H2O => Celecoxib + D-glucuronate  (cytosol)
   Genes: 1091045.3.925_56.peg

59. Clopidogrel Acyl-Beta-D-Glucuronide beta-glucuronidase
   Clopidogrel Acyl-Beta-D-Glucuronide + H2O => Clopidogrel Carboxylic Acid + D-glucuronate  (cytosol)
   Genes: 1091045.3.925_56.peg

60. cerivastatin-M1-glucuronide beta-glucuronidase
   cerivastatin-M1-glucuronide + H2O => cerivastatin-M1 + D-glucuronate  (cytosol)
   Genes: 1091045.3.925_56.peg

61. cerivastatin-M23-glucuronide beta-glucuronidase
   cerivastatin-M23-glucuronide + H2O => cerivastatin-M23 + D-glucuronate  (cytosol)
   Genes: 1091045.3.925_56.peg

62. Deaminated Amiodarone Glucuronide (M14) beta-glucuronidase
   Deaminated Amiodarone Glucuronide (M14) + H2O => Deaminated Amiodarone (M5) + D-glucuronate  (cytosol)
   Genes: 1091045.3.925_56.peg

63. Diclofenac Acyl Glucuronide beta-glucuronidase
   Diclofenac Acyl Glucuronide + H2O => Diclofenac + D-glucuronate + H+  (cytosol)
   Genes: 1091045.3.925_56.peg

64. Di-N-Desethylamiodarone Glucuronide Conjugate (DDEA_Glc) beta-glucuronidase
   Di-N-Desethylamiodarone Glucuronide Conjugate (DDEA_Glc) + H2O => Di-N-Desethylamiodarone (DDEA) + D-glucuronate  (cytosol)
   Genes: 1091045.3.925_56.peg

65. Desmethylastemozole Glucuronide beta-glucuronidase
   Desmethylastemozole Glucuronide + H2O => Desmethylastemizole + D-glucuronate  (cytosol)
   Genes: 1091045.3.925_56.peg

66. Cytidine Deaminase (Gemcitabine)
   Gemcitabine + H2O + H+ => 2,2-Difluorodeoxyuridine + Ammonium  (cytosol)
   Genes: 1091045.3.304.peg

67. Digoxin 16-Glucuronide beta-glucuronidase
   Digoxin 16-Glucuronide + H2O => Digoxin + D-glucuronate + H+  (cytosol)
   Genes: 1091045.3.925_56.peg

68. Deleobuvir Glucuronide beta-glucuronidase
   Deleobuvir Glucuronide + H2O => Deleobuvir + D-glucuronate + 2 H+  (cytosol)
   Genes: 1091045.3.925_56.peg

69. Donepezil Metabolite M11 beta-glucuronidase
   Donepezil Metabolite M11 + H2O => 6-O-Desmethyldonepezil + D-glucuronate  (cytosol)
   Genes: 1091045.3.925_56.peg

70. Donepezil Metabolite M12 beta-glucuronidase
   Donepezil Metabolite M12 + H2O => 5-O-Desmethyl Donepezil + D-glucuronate  (cytosol)
   Genes: 1091045.3.925_56.peg

71. Donepezil Metabolite M13 beta-glucuronidase
   Donepezil Metabolite M13 + H2O => Donepezil Metabolite M9 + D-glucuronate  (cytosol)
   Genes: 1091045.3.925_56.peg

72. Donepezil Metabolite M14 beta-glucuronidase
   Donepezil Metabolite M14 + H2O => Donepezil Metabolite M9 + D-glucuronate  (cytosol)
   Genes: 1091045.3.925_56.peg

73. Etravarine Dihydroxylated Glucuronide beta-glucuronidase
   Etravarine Dihydroxylated Glucuronide + H2O => Etravarine Dihydroxylated (M4, M5, M6) + D-glucuronate + H+  (cytosol)
   Genes: 1091045.3.925_56.peg

74. Dihydroxyvoriconazole Glucuronide beta-glucuronidase
   Dihydroxyvoriconazole Glucuronide + H2O => Dihydroxyvoriconazole + D-glucuronate + H+  (cytosol)
   Genes: 1091045.3.925_56.peg

75. Dextrorphan O-Glucuronide beta-glucuronidase
   Dextrorphan O-Glucuronide + H2O => Dextrorphan + D-glucuronate + H+  (cytosol)
   Genes: 1091045.3.925_56.peg

76. Efavirenz Glucuronide beta-glucuronidase
   Efavirenz Glucuronide + H2O => Efavirenz + D-glucuronate + H+  (cytosol)
   Genes: 1091045.3.925_56.peg

77. Eltrombopag Glucuronide (M2) beta-glucuronidase
   Eltrombopag Glucuronide (M2) + H2O => Eltrombopag + D-glucuronate + H+  (cytosol)
   Genes: 1091045.3.925_56.peg

78. Eltrombopag M4 (Glucuronide Conjugate) beta-glucuronidase
   Eltrombopag M4 (Glucuronide Conjugate) + H2O => D-glucuronate + H+ + Sb_Y (Intermediate Of M4)  (cytosol)
   Genes: 1091045.3.925_56.peg

79. Estradiol-17-glucuronide beta-glucuronidase
   17beta-estradiol 3-glucosiduronic acid + H2O => Estradiol c + D-glucuronate + H+  (cytosol)
   Genes: 1091045.3.925_56.peg

80. Estriol-16-glucuronide beta-glucuronidase
   16-Glucuronide-estriol + H2O => Estriol c + D-glucuronate + H+  (cytosol)
   Genes: 1091045.3.925_56.peg

81. Estrone-3-glucuronide beta-glucuronidase
   estrone 3-glucosiduronic acid + H2O => Estrone cytosol + D-glucuronate + H+  (cytosol)
   Genes: 1091045.3.925_56.peg

82. Ezetimibe Glucuronide beta-glucuronidase
   Ezetimibe Glucuronide + H2O => Ezetimibe + D-glucuronate  (cytosol)
   Genes: 1091045.3.925_56.peg

83. fluvstatin-glucuronide beta-glucuronidase
   fluvstatin-glucuronide + H2O => fluvastatin + D-glucuronate  (cytosol)
   Genes: 1091045.3.925_56.peg

84. des-isopropyl-dihydro-fluvastatin-tetranor-glucuronide beta-glucuronidase
   des-isopropyl-dihydro-fluvastatin-tetranor-glucuronide + H2O => des-isopropyl-dihydro-fluvastatin-tetranor + D-glucuronate  (cytosol)
   Genes: 1091045.3.925_56.peg

85. Galantamine Glucuronide beta-glucuronidase
   Galantamine Glucuronide + H2O => D-glucuronate + Galantamine  (cytosol)
   Genes: 1091045.3.925_56.peg

86. Gemfibrozil 1-O-Beta-Glucuronide beta-glucuronidase
   Gemfibrozil 1-O-Beta-Glucuronide + H2O => D-glucuronate + Gemfibrozil + H+  (cytosol)
   Genes: 1091045.3.925_56.peg

87. M3 Glucuronide beta-glucuronidase
   M3 Glucuronide + H2O => D-glucuronate + Gemfibrozil M3 (Benzoic Acid Metabolite) + H+  (cytosol)
   Genes: 1091045.3.925_56.peg

88. M2 Glucuronide beta-glucuronidase
   M2 Glucuronide + H2O => D-glucuronate + Gemfibrozil M2 (Benzyl Alcohol Metabolite) + H+  (cytosol)
   Genes: 1091045.3.925_56.peg

89. M1 Glucuronide beta-glucuronidase
   M1 Glucuronide + H2O => D-glucuronate + Gemfibrozil M1 (4-Ring Hydroxylated Metabolite) + H+  (cytosol)
   Genes: 1091045.3.925_56.peg

90. glucuronide-thiomethyl-acetaminophen conjugate beta-glucuronidase
   glucuronide-thiomethyl-acetaminophen conjugate + H2O => D-glucuronate + thiomethyl-conjugate-acetaminophen  (cytosol)
   Genes: 1091045.3.925_56.peg

91. Hesperetin 3 7-Diglucuronide beta-glucuronidase
   H2O + Hesperetin 3,7-Diglucuronide => D-glucuronate + Hesperetin 7-O-Glucuronide (Aglycone Of Hesperidin)  (cytosol)
   Genes: 1091045.3.925_56.peg

92. Hesperetin 7-O-Glucuronide (Aglycone Of Hesperidin) beta-glucuronidase
   H2O + Hesperetin 7-O-Glucuronide (Aglycone Of Hesperidin) => D-glucuronate + Hesperetin  (cytosol)
   Genes: 1091045.3.925_56.peg

93. Hesperetin 3 7-Diglucuronide beta-glucuronidase
   H2O + Hesperetin 3,7-Diglucuronide => D-glucuronate + Hesperetin 3-O-Glucuronide (Aglycone Of Hesperidin)  (cytosol)
   Genes: 1091045.3.925_56.peg

94. Hesperetin 3-O-Glucuronide (Aglycone Of Hesperidin) beta-glucuronidase
   H2O + Hesperetin 3-O-Glucuronide (Aglycone Of Hesperidin) => D-glucuronate + Hesperetin  (cytosol)
   Genes: 1091045.3.925_56.peg

95. Hesperetin 3-O-Glucuronide 7-Sulfate beta-glucuronidase
   H2O + Hesperetin 3-O-Glucuronide 7-Sulfate => D-glucuronate + H+ + Hesperetin 7-O-Sulfate  (cytosol)
   Genes: 1091045.3.925_56.peg

96. Hesperetin 7-O-Glucuronide 3-Sulfate beta-glucuronidase
   H2O + Hesperetin 7-O-Glucuronide 3-Sulfate => D-glucuronate + H+ + Hesperetin 3-O-Sulfate  (cytosol)
   Genes: 1091045.3.925_56.peg

97. ibuprofen acyl glucuronide beta-glucuronidase
   H2O + ibuprofen acyl glucuronide => D-glucuronate + H+ + ibuprofen-S  (cytosol)
   Genes: 1091045.3.925_56.peg

98. Indomethacin Glucuronide beta-glucuronidase
   H2O + Indomethacin Glucuronide => D-glucuronate + H+ + Indomethacin  (cytosol)
   Genes: 1091045.3.925_56.peg

99. Indanyl Glucuronide M1 beta-glucuronidase
   H2O + Indanyl Glucuronide M1 => D-glucuronate + H+ + Indinavir  (cytosol)
   Genes: 1091045.3.925_56.peg

100. Isosorbide 5-Mononitrate 2-Beta-D-Glucuronide beta-glucuronidase
   H2O + Isosorbide 5-Mononitrate 2-Beta-D-Glucuronide => D-glucuronate + Isosorbide 5-Mononitrate  (cytosol)
   Genes: 1091045.3.925_56.peg

101. Ketoprofen Glucuronide beta-glucuronidase
   H2O + Ketoprofen Glucuronide => D-glucuronate + H+ + Ketoprofen (2-(3-Benzoylphenyl)Propionic Acid)  (cytosol)
   Genes: 1091045.3.925_56.peg

102. Losartan-N1-glucuronide beta-glucuronidase
   H2O + Losartan-N1-glucuronide => D-glucuronate + H+ + Losartan  (cytosol)
   Genes: 1091045.3.925_56.peg

103. Losartan-M4 (glucuronide derivative) beta-glucuronidase
   H2O + Losartan-M4 (glucuronide derivative) => D-glucuronate + H+ + Losartan-E3174/ losartan-M6  (cytosol)
   Genes: 1091045.3.925_56.peg

104. Losartan-N2-glucuronide / Losartan-M7 beta-glucuronidase
   H2O + Losartan-N2-glucuronide / Losartan-M7 => D-glucuronate + H+ + Losartan  (cytosol)
   Genes: 1091045.3.925_56.peg

105. Midazolam-glucuronide beta-glucuronidase
   H2O + Midazolam-Glucuronide => D-glucuronate + H+ + Midazolam  (cytosol)
   Genes: 1091045.3.925_56.peg

106. Midazolam Glucuronide beta-glucuronidase
   H2O + Midazolam Glucuronide => D-glucuronate + Midazolam  (cytosol)
   Genes: 1091045.3.925_56.peg

107. Misonidazole Glucuronide beta-glucuronidase
   H2O + Misonidazole Glucuronide => D-glucuronate + Misonidazole  (cytosol)
   Genes: 1091045.3.925_56.peg

108. Morphine 3-Glucuronide beta-glucuronidase
   H2O + Morphine 3-Glucuronide => D-glucuronate + H+ + Morphine  (cytosol)
   Genes: 1091045.3.925_56.peg

109. Morphine 6-Glucuronide beta-glucuronidase
   H2O + Morphine 6-Glucuronide => D-glucuronate + H+ + Morphine  (cytosol)
   Genes: 1091045.3.925_56.peg

110. Metronidazole Beta-D-Glucuronide beta-glucuronidase
   H2O + Metronidazole Beta-D-Glucuronide => D-glucuronate + Metronidazole  (cytosol)
   Genes: 1091045.3.925_56.peg

111. Nisoldipine (M5) Glucuronide beta-glucuronidase
   H2O + Nisoldipine (M5) Glucuronide => D-glucuronate + H+ + Nisoldipine (M5)  (cytosol)
   Genes: 1091045.3.925_56.peg

112. Norverapamil Glucuronide beta-glucuronidase
   H2O + H+ + Norverapamil Glucuronide => D-glucuronate + Norverapamil  (cytosol)
   Genes: 1091045.3.925_56.peg

113. N-Hydroxylated Phenacetin Glucuronide beta-glucuronidase
   N-Hydroxylated Phenacetin Glucuronide + H2O => N-Hydroxylated Phenacetin + D-glucuronate  (cytosol)
   Genes: 1091045.3.925_56.peg

114. O-Desmethylepigalantamine Glucuronide beta-glucuronidase
   H2O + O-Desmethylepigalantamine Glucuronide => D-glucuronate + O-Desmethylepigalantamine  (cytosol)
   Genes: 1091045.3.925_56.peg

115. O-Desmethylgalantamine Glucuronide beta-glucuronidase
   H2O + O-Desmethylgalantamine Glucuronide => D-glucuronate + O-Desmethylgalantamine  (cytosol)
   Genes: 1091045.3.925_56.peg

116. Etravarine Monohydroxylated Glucuronide (M7) beta-glucuronidase
   H2O + Etravarine Monohydroxylated Glucuronide (M7) => D-glucuronate + H+ + Etravarine Monohydroxylated (M1, M2, M3)  (cytosol)
   Genes: 1091045.3.925_56.peg

117. Phenobarbital O-Glucuronide beta-glucuronidase
   H2O + Phenobarbital O-Glucuronide => D-glucuronate + P-Hydroxyphenobarbital  (cytosol)
   Genes: 1091045.3.925_56.peg

118. 3-(3-Hydroxyphenyl)Propionate Glucuronide beta-glucuronidase
   H2O + 3-(3-Hydroxyphenyl)Propionate Glucuronide => D-glucuronate + p-hydroxyphenylpropionic acid  (cytosol)
   Genes: 1091045.3.925_56.peg

119. Phenacetin Glucuronide beta-glucuronidase
   H2O + Phenacetin Glucuronide => N-Hydroxylated Phenacetin + D-glucuronate  (cytosol)
   Genes: 1091045.3.925_56.peg

120. Probenecid Acyl Beta-D-Glucuronide beta-glucuronidase
   H2O + Probenecid Acyl Beta-D-Glucuronide => D-glucuronate + H+ + Probenecid  (cytosol)
   Genes: 1091045.3.925_56.peg

121. Prontosil Glucuronide beta-glucuronidase
   H2O + Prontosil Glucuronide => D-glucuronate + Prontosil  (cytosol)
   Genes: 1091045.3.925_56.peg

122. Propranolol Glucuronide beta-glucuronidase
   H2O + Propranolol Glucuronide => D-glucuronate + Propranolol  (cytosol)
   Genes: 1091045.3.925_56.peg

123. Paroxetine Mii Glucuronide beta-glucuronidase
   H2O + Paroxetine Mii Glucuronide => D-glucuronate + H+ + Paroxetine Mii  (cytosol)
   Genes: 1091045.3.925_56.peg

124. Paroxetine Mi Glucuronide beta-glucuronidase
   H2O + Paroxetine Mi Glucuronide => D-glucuronate + H+ + Paroxetine Mi  (cytosol)
   Genes: 1091045.3.925_56.peg

125. pitavastatin-glucuronide beta-glucuronidase
   2 H2O + pitavastatin-glucuronide => 2 D-glucuronate + 2 H+ + pitavastatin  (cytosol)
   Genes: 1091045.3.925_56.peg

126. pravastatin glucuronide beta-glucuronidase
   H2O + pravastatin glucuronide => D-glucuronate + pravastatin  (cytosol)
   Genes: 1091045.3.925_56.peg

127. Lactam N-Glucuronide Of R406 beta-glucuronidase
   H2O + Lactam N-Glucuronide Of R406 => D-glucuronate + H+ + R406  (cytosol)
   Genes: 1091045.3.925_56.peg

128. Glucuronide R529 beta-glucuronidase
   H2O + Glucuronide R529 => D-glucuronate + H+ + R529  (cytosol)
   Genes: 1091045.3.925_56.peg

129. Regorafenib-glucuronide beta-glucuronidase
   H2O + regorafenib-N-ß-glucuronide => D-glucuronate + H+ + Regorafenib  (cytosol)
   Genes: 1091045.3.925_56.peg

130. Repaglinide Acyl-Beta-D-Glucuronide beta-glucuronidase
   H2O + Repaglinide Acyl-Beta-D-Glucuronide => D-glucuronate + H+ + Repaglinide  (cytosol)
   Genes: 1091045.3.925_56.peg

131. SKF 104557 Carbamyl Glucuronide beta-glucuronidase
   H2O + SKF 104557 Carbamyl Glucuronide => CO2 + D-glucuronate + H+ + SKF 104557 (N-Despropyl Ropinirole)  (cytosol)
   Genes: 1091045.3.925_56.peg

132. SKF 96990 Glucuronide beta-glucuronidase
   H2O + SKF 96990 Glucuronide => D-glucuronate + SKF 96990  (cytosol)
   Genes: 1091045.3.925_56.peg

133. SKF 89124 Glucuronide beta-glucuronidase
   H2O + SKF 89124 Glucuronide => D-glucuronate + Hydroxy Ropinirole  (cytosol)
   Genes: 1091045.3.925_56.peg

134. rosuvastatin-glucuronide beta-glucuronidase
   2 H2O + rosuvastatin-glucuronide => 2 D-glucuronate + 2 H+ + rosuvastatin  (cytosol)
   Genes: 1091045.3.925_56.peg

135. R-6-Hydroxywarfarin Glucuronate beta-glucuronidase
   R-6-Hydroxywarfarin Glucuronate + H2O => R-6-Hydroxywarfarin + D-glucuronate + 2 H+  (cytosol)
   Genes: 1091045.3.925_56.peg

136. R-7-Hydroxy Warfarin Glucuronate beta-glucuronidase
   R-7-Hydroxy Warfarin Glucuronate + H2O => R-7-Hydroxywarfarin + D-glucuronate + 2 H+  (cytosol)
   Genes: 1091045.3.925_56.peg

137. R-8-Hydroxywarfarin Glucuronate beta-glucuronidase
   R-8-Hydroxywarfarin Glucuronate + H2O => R-8-Hydroxywarfarin + D-glucuronate + 2 H+  (cytosol)
   Genes: 1091045.3.925_56.peg

138. SCH 488128 beta-glucuronidase
   H2O + SCH 488128 => Ezetimibe + D-glucuronate  (cytosol)
   Genes: 1091045.3.925_56.peg

139. SCH 57871 Glucuronide beta-glucuronidase
   H2O + SCH 57871 Glucuronide => D-glucuronate + SCH 57871  (cytosol)
   Genes: 1091045.3.925_56.peg

140. Nw 1689 Acyl Glucuronide beta-glucuronidase
   H2O + Nw 1689 Acyl Glucuronide => D-glucuronate + H+ + Nw 1689 (N-Dealkylated Safinamide)  (cytosol)
   Genes: 1091045.3.925_56.peg

141. Sulfathiazole Glucuronide beta-glucuronidase
   H2O + Sulfathiazole Glucuronide => D-glucuronate + Sulfathiazole  (cytosol)
   Genes: 1091045.3.925_56.peg

142. simvastatin-acyl-glucuronide beta-glucuronidase
   H2O + simvastatin-acyl-glucuronide => D-glucuronate + H+ + simvastatin dihydroxy acid form  (cytosol)
   Genes: 1091045.3.925_56.peg

143. 2-Sulfamoylacetylphenol Glucuronide beta-glucuronidase
   H2O + 2-Sulfamoylacetylphenol Glucuronide => D-glucuronate + H+ + 2-Sulfamoylacetylphenol  (cytosol)
   Genes: 1091045.3.925_56.peg

144. SN38 glucuronide beta-glucuronidase
   H2O + SN38 glucuronide => D-glucuronate + H+ + SN-38  (cytosol)
   Genes: 1091045.3.925_56.peg

145. Sulfinpyrazone Glucuronide beta-glucuronidase
   H2O + Sulfinpyrazone Glucuronide => D-glucuronate + Sulfinpyrazone  (cytosol)
   Genes: 1091045.3.925_56.peg

146. Sulfinpyrazone Sulfone Glucuronide beta-glucuronidase
   H2O + Sulfinpyrazone Sulfone Glucuronide => D-glucuronate + Sulfinpyrazone Sulfone  (cytosol)
   Genes: 1091045.3.925_56.peg

147. Sitagliptin M3 (Ether Glucuronide Conjugate Of A Hydroxylated Derivative) beta-glucuronidase
   H2O + Sitagliptin M3 (Ether Glucuronide Conjugate Of A Hydroxylated Derivative) => D-glucuronate + Sitagliptin  (cytosol)
   Genes: 1091045.3.925_56.peg

148. Sitagliptin M4 (N-Carbomyl Glucuronide Conjugate) beta-glucuronidase
   H2O + H+ + Sitagliptin M4 (N-Carbomyl Glucuronide Conjugate) => CO2 + D-glucuronate + Sitagliptin  (cytosol)
   Genes: 1091045.3.925_56.peg

149. S-4-Hydroxywarfarin Glucuronate beta-glucuronidase
   S-4-Hydroxywarfarin Glucuronate + H2O => S-4-Hydroxywarfarin + D-glucuronate + 2 H+  (cytosol)
   Genes: 1091045.3.925_56.peg

150. S-6-Hydroxywarfarin Glucuronate beta-glucuronidase
   S-6-Hydroxywarfarin Glucuronate + H2O => S-6-Hydroxywarfarin + D-glucuronate + 2 H+  (cytosol)
   Genes: 1091045.3.925_56.peg

151. N-(2-Methyl-3-Chlorophenyl)-Anthranilic Acid beta-glucuronidase
   H2O + N-(2-Methyl-3-Chlorophenyl)-Anthranilic Acid => D-glucuronate + H+ + Tolfenamic Acid  (cytosol)
   Genes: 1091045.3.925_56.peg

152. Troglitazone Glucuronide beta-glucuronidase
   H2O + Troglitazone Glucuronide => D-glucuronate + Troglitazone  (cytosol)
   Genes: 1091045.3.925_56.peg

153. N-(2-Hydroxymethyl-3-Chlorophenyl)-Anthranilic Acid beta-glucuronidase
   H2O + N-(2-Hydroxymethyl-3-Chlorophenyl)-Anthranilic Acid => D-glucuronate + H+ + Tolfenamic Acid 2  (cytosol)
   Genes: 1091045.3.925_56.peg

154. N-(2-Hydroxymethyl-3-Chloro-4-Hydroxyphenyl)-Anthranilic Acid beta-glucuronidase
   H2O + N-(2-Hydroxymethyl-3-Chloro-4-Hydroxyphenyl)-Anthranilic Acid => D-glucuronate + H+ + Tolfenamic Acid 2A  (cytosol)
   Genes: 1091045.3.925_56.peg

155. N-(2-Formyl-3-Chlorophenyl) Anthranilic Acid beta-glucuronidase
   H2O + N-(2-Formyl-3-Chlorophenyl) Anthranilic Acid => D-glucuronate + H+ + Tolfenamic Acid 3  (cytosol)
   Genes: 1091045.3.925_56.peg

156. Tolfenamic Acid M4A beta-glucuronidase
   H2O + Tolfenamic Acid M4A => D-glucuronate + H+ + Tolfenamic Acid 1A  (cytosol)
   Genes: 1091045.3.925_56.peg

157. N-(2-Methyl-3- Chloro-4-Hydroxyphenyl)-Anthranilic Acid beta-glucuronidase
   H2O + N-(2-Methyl-3- Chloro-4-Hydroxyphenyl)-Anthranilic Acid => D-glucuronate + H+ + Tolfenamic Acid 1A  (cytosol)
   Genes: 1091045.3.925_56.peg

158. Tolfenamic Acid M5A beta-glucuronidase
   H2O + Tolfenamic Acid M5A => D-glucuronate + Tolfenamic Acid 1B  (cytosol)
   Genes: 1091045.3.925_56.peg

159. Tolfenamic Acid M5B beta-glucuronidase
   H2O + Tolfenamic Acid M5B => D-glucuronate + N-(2-Methyl-3-Chloro-5-Hydroxyphenyl)-Anthranilic Acid  (cytosol)
   Genes: 1091045.3.925_56.peg

160. N-(2-Methyl-3-Chloro-5-Hydroxyphenyl)-Anthranilic Acid beta-glucuronidase
   H2O + N-(2-Methyl-3-Chloro-5-Hydroxyphenyl)-Anthranilic Acid => D-glucuronate + H+ + Tolfenamic Acid 1B  (cytosol)
   Genes: 1091045.3.925_56.peg

161. N-(2-Carboxy-3-Chlorophenyl)-Anthranilic Acid beta-glucuronidase
   H2O + N-(2-Carboxy-3-Chlorophenyl)-Anthranilic Acid => D-glucuronate + H+ + Tolfenamic Acid 4  (cytosol)
   Genes: 1091045.3.925_56.peg

162. N-(2-Methyl-3-Chloro-4-Metoxyphenyl)-Anthranilic Acid beta-glucuronidase
   H2O + N-(2-Methyl-3-Chloro-4-Metoxyphenyl)-Anthranilic Acid => D-glucuronate + H+ + Tolfenamic Acid 1X  (cytosol)
   Genes: 1091045.3.925_56.peg

163. Telmisartan Glucuronide beta-glucuronidase
   H2O + Telmisartan Glucuronide => D-glucuronate + H+ + Telmisartan  (cytosol)
   Genes: 1091045.3.925_56.peg

164. Tolcapone N-Acetyl Amino Glucuronide beta-glucuronidase
   H2O + Tolcapone N-Acetyl Amino Glucuronide => D-glucuronate + Tolcapone N-Acetyl Amino Metabolite  (cytosol)
   Genes: 1091045.3.925_56.peg

165. Tolcapone Amine Glucuronide beta-glucuronidase
   H2O + Tolcapone Amine Glucuronide => D-glucuronate + Tolcapone Amine Derivative  (cytosol)
   Genes: 1091045.3.925_56.peg

166. Tolcapone 3-Beta-D-Glucuronide beta-glucuronidase
   H2O + Tolcapone 3-Beta-D-Glucuronide => D-glucuronate + Tolcapone  (cytosol)
   Genes: 1091045.3.925_56.peg

167. Tempol 1-O-Glucuronide And 4-O-Glucoside beta-glucuronidase
   H2O + Tempol 1-O-Glucuronide And 4-O-Glucoside => D-glucuronate + H+ + Tempol 4-O-Glucoside  (cytosol)
   Genes: 1091045.3.925_56.peg

168. Tempol 4-O-Glucuronide beta-glucuronidase
   H2O + Tempol 4-O-Glucuronide => D-glucuronate + H+ + Tempol Hydroxylamine  (cytosol)
   Genes: 1091045.3.925_56.peg

169. thiomethyl-sulphoxide-acetaminophen-glucuronide beta-glucuronidase
   H2O + thiomethyl-sulphoxide-acetaminophen-glucuronide => D-glucuronate + thiomethyl-sulphoxide-conjugate-acetaminophen  (cytosol)
   Genes: 1091045.3.925_56.peg

170. Eltrombopag M3 (Glucuronide Conjugate) beta-glucuronidase
   2 S-Adenosyl-L-homocysteine + Eltrombopag M3 (Glucuronide Conjugate) + 4 H+ + 2 NADH => 2 S-Adenosyl-L-methionine + D-glucuronate + 2 NAD+ + Sb-611855 (Intermediate Of M3)  (cytosol)
   Genes: 1091045.3.925_56.peg

171. glucuronide-conjugate of 3-methoxy-acetaminophen beta-glucuronidase
   S-Adenosyl-L-methionine + glucuronide-conjugate of 3-methoxy-acetaminophen + H2O => 3-methoxy-acetaminophen + S-Adenosyl-L-homocysteine + D-glucuronate + H+  (cytosol)
   Genes: 1091045.3.925_56.peg

Genes: 1091045.3.925_56.peg, 1091045.3.304.peg

Subsystem: Drug metabolism